One subsystem of AGORA2 Shigella dysenteriae 225 75, a genome-scale metabolic model of Shigella dysenteriae 225 75, version 2.01: 31 reactions and 43 genes.

1. 6-phospho-beta-glucosidase, EC 3.2.1.86
   H2O + Salicin 6-phosphate -> 2-(Hydroxymethyl)phenol + D-Glucose 6-phosphate  (cytosol)
   Genes: BD80_RS14495 or BD80_RS05810

2. alpha-D-Glucose 6-phosphate ketol-isomerase, EC 5.3.1.9
   D-Glucose 6-phosphate <-> beta-D-glucose 6-phosphate  (cytosol)
   Genes: BD80_RS01395

3. beta-D-Glucose 6-phosphate ketol-isomerase, EC 5.3.1.9
   beta-D-glucose 6-phosphate <-> D-Fructose 6-phosphate  (cytosol)
   Genes: BD80_RS01395

4. Phosphofructokinase, EC 2.7.1.11
   ATP + D-Fructose 6-phosphate -> ADP + D-Fructose 1,6-bisphosphate + H+  (cytosol)
   Genes: 766143.3.2103_23.peg or 766143.3.4382_22.peg

5. Fructose-Bisphosphate Aldolase, EC 4.1.2.13
   D-Fructose 1,6-bisphosphate <-> Dihydroxyacetone phosphate + Glyceraldehyde 3-phosphate  (cytosol)
   Genes: 766143.3.2576_4.peg or 766143.3.3823_5.peg

6. Triose-Phosphate Isomerase, EC 5.3.1.1
   Dihydroxyacetone phosphate <-> Glyceraldehyde 3-phosphate  (cytosol)
   Genes: 766143.3.4379_45.peg

7. Glyceraldehyde-3-Phosphate Dehydrogenase, EC 1.2.1.12, 1.2.1.59
   Glyceraldehyde 3-phosphate + NAD+ + phosphate <-> 3-Phospho-D-glyceroyl phosphate + H+ + NADH  (cytosol)
   Genes: 766143.3.1908_11.peg or 766143.3.1939_11.peg or 766143.3.2161_11.peg

8. Acylphosphatase, EC 3.6.1.7
   3-Phospho-D-glyceroyl phosphate + H2O -> 3-Phospho-D-glycerate + H+ + phosphate  (cytosol)
   Genes: BD80_RS10960

9. Phosphoglycerate Kinase, EC 2.7.2.3
   3-Phospho-D-glycerate + ATP <-> 3-Phospho-D-glyceroyl phosphate + ADP  (cytosol)
   Genes: 766143.3.3822_30.peg

10. Phosphoglycerate Mutase, EC 5.4.2.1, 5.4.2.11, 5.4.2.12
   D-Glycerate 2-phosphate <-> 3-Phospho-D-glycerate  (cytosol)
   Genes: 766143.3.168_33.peg or 766143.3.4636_34.peg or 766143.3.857_33.peg

11. Fructose-Bisphosphatase, EC 3.1.3.11
   D-Fructose 1,6-bisphosphate + H2O -> D-Fructose 6-phosphate + phosphate  (cytosol)
   Genes: 766143.3.3813_10.peg or 766143.3.4325_10.peg or 766143.3.4837_8.peg

12. Glucose-6-Phosphate Isomerase, EC 5.3.1.9
   D-Glucose 6-phosphate <-> D-Fructose 6-phosphate  (cytosol)
   Genes: 766143.3.4962_27.peg

13. Phosphoglucomutase, EC 5.4.2.2, 5.4.2.5, 5.4.2.8
   D-Glucose 1-phosphate <-> D-Glucose 6-phosphate  (cytosol)
   Genes: BD80_RS18285

14. Salicin 6 phosphate glucohydrolase, EC 3.2.1.86
   H2O + Salicin 6-phosphate -> 2-(Hydroxymethyl)phenol + beta-D-glucose 6-phosphate  (cytosol)
   Genes: BD80_RS07280 or (BD80_RS14495 or BD80_RS05810)

15. Arbutin 6-phosphate glucohydrolase, EC 3.2.1.86
   Arbutin 6-phosphate + H2O -> D-Glucose 6-phosphate + Hydroquinone  (cytosol)
   Genes: BD80_RS05810 or BD80_RS14495

16. Arbutin 6-phosphate glucohydrolase, EC 3.2.1.86
   Arbutin 6-phosphate + H2O -> beta-D-glucose 6-phosphate + Hydroquinone  (cytosol)
   Genes: BD80_RS07280 or (BD80_RS05810 or BD80_RS14495)

17. Acetyl Coenzyme A Synthetase, EC 6.2.1.1
   Acetate + ATP + CoA -> Acetyl-CoA + AMP + Diphosphate  (cytosol)
   Genes: BD80_RS32490 or BD80_RS00890 or BD80_RS00895

18. pyruvate dehydrogenase (dihydrolipoamide) reversible, EC 2.3.1.12
   S-Acetyldihydrolipoamide + CoA <-> Acetyl-CoA + dihydrolipoamide  (cytosol)
   Genes: BD80_RS20340

19. pyruvate dehydrogenase (dihydrolipoamide dehydrogenase), EC 1.8.1.4
   dihydrolipoamide + NAD+ -> H+ + lipoamide + NADH  (cytosol)
   Genes: BD80_RS20335 or BD80_RS20335 or BD80_RS19685

20. alcohol dehydrogenase (ethanol), EC 1.1.1.1, 1.1.1.71
   Ethanol + NAD+ <-> Acetaldehyde + H+ + NADH  (cytosol)
   Genes: BD80_RS01680 or BD80_RS00665 or BD80_RS03585 or BD80_RS15290

21. 6-phospho-beta-glucosidase, EC 3.2.1.86
   6-Phospho-beta-D-glucosyl-(1,4)-D-glucose + H2O -> D-Glucose 6-phosphate + D-glucose  (cytosol)
   Genes: BD80_RS14495 or BD80_RS05810

22. aldose 1-epimerase (glucose), reversible, EC 5.1.3.3
   beta D-glucose <-> D-glucose  (cytosol)
   Genes: BD80_RS03605 or BD80_RS17955

23. Hexokinase (D-Glucose:ATP), EC 2.7.1.1, 2.7.1.2
   ATP + D-glucose -> ADP + D-Glucose 6-phosphate + H+  (cytosol)
   Genes: BD80_RS09375

24. Enolase, EC 4.2.1.11
   D-Glycerate 2-phosphate <-> H2O + Phosphoenolpyruvate  (cytosol)
   Genes: 766143.3.3423_3.peg

25. Pyruvate Kinase, EC 2.7.1.40
   ADP + H+ + Phosphoenolpyruvate -> ATP + Pyruvate  (cytosol)
   Genes: 766143.3.1288_36.peg or 766143.3.2012_36.peg

26. L-Lactate Dehydrogenase, EC 1.1.1.27
   L-lactate + NAD+ <-> H+ + NADH + Pyruvate  (cytosol)
   Genes: BD80_RS02645

27. phosphoenolpyruvate synthase, EC 2.7.9.2
   ATP + H2O + Pyruvate -> AMP + 2 H+ + Phosphoenolpyruvate + phosphate  (cytosol)
   Genes: BD80_RS13960

28. fructose-1-phosphate kinase, EC 2.7.1.56
   ATP + D-Fructose 1-phosphate -> ADP + D-Fructose 1,6-bisphosphate + H+  (cytosol)
   Genes: unknown gene and BD80_RS17055

29. glucose-1-phosphate adenylyltransferase, EC 2.7.7.27
   ATP + D-Glucose 1-phosphate + H+ -> ADP alpha-D-glucoside(2-) + Diphosphate  (cytosol)
   Genes: BD80_RS04575 and unknown gene

30. ATPD-glucose 6-phosphotransferase, EC 2.7.1.1
   ATP + beta D-glucose -> ADP + beta-D-glucose 6-phosphate + H+  (cytosol)
   Genes: BD80_RS09375

31. Phosphofructokinase, EC 2.7.1.11
   ATP + D-Tagatose 6-phosphate -> ADP + H+ + D-Tagatose 1,6-biphosphate  (cytosol)
   Genes: (unknown gene and BD80_RS17055) or BD80_RS03795

Genes: BD80_RS14495, BD80_RS05810, BD80_RS07280, BD80_RS32490, BD80_RS00890, BD80_RS00895, BD80_RS10960, BD80_RS01680, BD80_RS00665, BD80_RS03585, BD80_RS15290, 766143.3.3423_3.peg, 766143.3.2576_4.peg, 766143.3.3823_5.peg, 766143.3.3813_10.peg, 766143.3.4325_10.peg, 766143.3.4837_8.peg, BD80_RS17055, BD80_RS01395, BD80_RS03605, BD80_RS17955, 766143.3.1908_11.peg, 766143.3.1939_11.peg, 766143.3.2161_11.peg, BD80_RS04575, BD80_RS09375, BD80_RS02645, BD80_RS20340, BD80_RS20335, BD80_RS19685, 766143.3.2103_23.peg, 766143.3.4382_22.peg, BD80_RS03795, 766143.3.4962_27.peg, 766143.3.3822_30.peg, 766143.3.168_33.peg, 766143.3.4636_34.peg, 766143.3.857_33.peg, BD80_RS18285, BD80_RS13960, 766143.3.1288_36.peg, 766143.3.2012_36.peg, 766143.3.4379_45.peg

Subsystem: Glycolysis/gluconeogenesis